Rectum.out.p_ctg.gfa.seq.fa.len.circular.fa.143 (ParkinsonLab/ChickenGIT_modeling): pyruvate fermentation to ethanol III
Organism: an organism or community that the file does not name
19 reactions and 3 genes.

reaction | equation | compartment | EC | gene rule | PMID
Ethanol:NAD+ oxidoreductase | NAD + Ethanol <-> H+ + NADH + Acetaldehyde | cytosol | 1.1.1.1 | Rectum_out_p_ctg_gfa_seq_fa_len_circular_1252380_1249810 or Rectum_out_p_ctg_gfa_seq_fa_len_circular_805811_803553 | -
acetaldehyde:NAD+ oxidoreductase (CoA-acetylating) | NAD + CoA + Acetaldehyde <-> H+ + NADH + Acetyl-CoA | cytosol | 1.2.1.10 | Rectum_out_p_ctg_gfa_seq_fa_len_circular_1252380_1249810 | -
Glycerol:NAD+ oxidoreductase | NAD + Glycerol <-> H+ + NADH + D-Glyceraldehyde | cytosol | 1.1.1.1 | Rectum_out_p_ctg_gfa_seq_fa_len_circular_1252380_1249810 or Rectum_out_p_ctg_gfa_seq_fa_len_circular_805811_803553 | -
butanal:NAD+ oxidoreductase (CoA-acylating) | NAD + CoA + Butanal <-> H+ + NADH + Butyryl-CoA | cytosol | 1.2.1.57 | Rectum_out_p_ctg_gfa_seq_fa_len_circular_1252389_1249810 | -
Retinol:NAD+ oxidoreductase | NAD + Retinol <-> H+ + NADH + Retinal | cytosol | 1.1.1.1 | Rectum_out_p_ctg_gfa_seq_fa_len_circular_1252380_1249810 or Rectum_out_p_ctg_gfa_seq_fa_len_circular_805811_803553 | -
Propane-1,3-diol:NAD+ 1-oxidoreductase | H+ + NADH + Propanal <-> NAD + Optal | cytosol | 1.1.1.1 | Rectum_out_p_ctg_gfa_seq_fa_len_circular_1252380_1249810 or Rectum_out_p_ctg_gfa_seq_fa_len_circular_805811_803553 | -
Phenylethylalcohol:NAD+ oxidoreductase | NAD + 2-phenylethanol <-> H+ + NADH + alpha-Tolualdehyde | cytosol | 1.1.1.1 | Rectum_out_p_ctg_gfa_seq_fa_len_circular_1252380_1249810 or Rectum_out_p_ctg_gfa_seq_fa_len_circular_805811_803553 | -
4-Hydroxyphenylethanol:NAD+ oxidoreductase | NAD + Tyrosol <-> H+ + NADH + 4-Hydroxyphenylacetaldehyde | cytosol | 1.1.1.1 | Rectum_out_p_ctg_gfa_seq_fa_len_circular_1252380_1249810 or Rectum_out_p_ctg_gfa_seq_fa_len_circular_805811_803553 | -
rxn03282 | NAD + 5beta-Cholestane-3alpha,7alpha,26-triol <-> H+ + NADH + 3alpha,7alpha-Dihydroxy-5beta-cholestan-26-al | cytosol | 1.1.1.1 | Rectum_out_p_ctg_gfa_seq_fa_len_circular_1252380_1249810 or Rectum_out_p_ctg_gfa_seq_fa_len_circular_805811_803553 | -
3,4-Dihydroxyphenylethyleneglycol:NAD+ oxidoreductase | NAD + 3,4-Dihydroxyphenylethyleneglycol <-> H+ + NADH + 3,4-Dihydroxymandelaldehyde | cytosol | 1.1.1.1 | Rectum_out_p_ctg_gfa_seq_fa_len_circular_1252380_1249810 or Rectum_out_p_ctg_gfa_seq_fa_len_circular_805811_803553 | -
3-Methylbutanol:NAD(P) oxidoreductase | NAD + Isoamyl alcohol <-> H+ + NADH + 3-Methylbutanal | cytosol | 1.1.1.1 | Rectum_out_p_ctg_gfa_seq_fa_len_circular_1252380_1249810 or Rectum_out_p_ctg_gfa_seq_fa_len_circular_805811_803553 | -
1-hydroxymethylnaphthalene:NAD+ oxidoreductase | NAD + 1-Naphthalenemethanol <-> H+ + NADH + 1-Naphthaldehyde | cytosol | 1.1.1.1 | Rectum_out_p_ctg_gfa_seq_fa_len_circular_1252380_1249810 or Rectum_out_p_ctg_gfa_seq_fa_len_circular_805811_803553 | -
(2-naphthyl)methanol:NAD+ oxidoreductase | NAD + (2-Naphthyl)methanol <-> H+ + NADH + 2-Naphthaldehyde | cytosol | 1.1.1.1 | Rectum_out_p_ctg_gfa_seq_fa_len_circular_1252380_1249810 or Rectum_out_p_ctg_gfa_seq_fa_len_circular_805811_803553 | -
Trichloroethanol:NAD+ oxidoreductase | H+ + NADH + Chloral hydrate -> H2O + NAD + Trichloroethanol | cytosol | 1.1.1.1 | Rectum_out_p_ctg_gfa_seq_fa_len_circular_1252380_1249810 or Rectum_out_p_ctg_gfa_seq_fa_len_circular_805811_803553 | -
alcophosphamide:NAD+ oxidoreductase | H+ + NADH + Aldophosphamide <-> NAD + Alcophosphamide | cytosol | 1.1.1.1 | Rectum_out_p_ctg_gfa_seq_fa_len_circular_1252380_1249810 or Rectum_out_p_ctg_gfa_seq_fa_len_circular_805811_803553 | -
2-phenyl-1,3-propanediol monocarbamate:NAD+ oxidoreductase | NAD + 2-Phenyl-1,3-propanediol monocarbamate <-> H+ + NADH + 3-Carbamoyl-2-phenylpropionaldehyde | cytosol | 1.1.1.1 | Rectum_out_p_ctg_gfa_seq_fa_len_circular_1252380_1249810 or Rectum_out_p_ctg_gfa_seq_fa_len_circular_805811_803553 | -
4-hydroxy-5-phenyltetrahydro-1,3-oxazin-2-one:NAD+ oxidoreductase | NAD + 4-Hydroxy-5-phenyltetrahydro-1,3-oxazin-2-one <-> H+ + NADH + 5-Phenyl-1,3-oxazinane-2,4-dione | cytosol | 1.1.1.1 | Rectum_out_p_ctg_gfa_seq_fa_len_circular_1252380_1249810 or Rectum_out_p_ctg_gfa_seq_fa_len_circular_805811_803553 | -
trans-3-Chloro-2-propene-1-ol:NAD+ oxidoreductase | NAD + trans-3-Chloro-2-propene-1-ol <-> H+ + NADH + 3-Chloroallyl aldehyde | cytosol | 1.1.1.1 | Rectum_out_p_ctg_gfa_seq_fa_len_circular_1252380_1249810 or Rectum_out_p_ctg_gfa_seq_fa_len_circular_805811_803553 | -
cis-3-Chloro-2-propene-1-ol:NAD+ oxidoreductase | NAD + cis-3-Chloro-2-propene-1-ol <-> H+ + NADH + cis-3-Chloroallyl aldehyde | cytosol | 1.1.1.1 | Rectum_out_p_ctg_gfa_seq_fa_len_circular_1252380_1249810 or Rectum_out_p_ctg_gfa_seq_fa_len_circular_805811_803553 | -